Alanine and Aspartate Metabolism in an organism or community that the file does not name
Subsystem of B_fragilis_HM_20 (behzadk/ParaGEM), a genome-scale metabolic model of an organism or community that the file does not name. It holds 8 reactions and 12 genes.
The model file names no subsystems; reactions are grouped by the subsystem or pathway that their identifiers have in BiGG, VMH, KEGG or MetaCyc, so a group may be only a fragment of its pathway.

1. Alanine racemase, EC 5.1.1.1
   L-Alanine <-> D-Alanine  (cytosol)
   Genes: EFR51533_1

2. L-alanine transaminase, EC 2.6.1.2
   2-Oxoglutarate + L-Alanine <-> L-Glutamate + Pyruvate  (cytosol)
   Genes: EFR52238_1

3. Aspartate transaminase, EC 2.6.1.1
   2-Oxoglutarate + L-Aspartate <-> L-Glutamate + Oxaloacetate  (cytosol)
   Genes: EFR52238_1 or EFR52839_1 or EFR53516_1 or EFR53676_1 or EFR55060_1 or EFR55294_1

4. L-asparaginase, EC 3.5.1.38
   L-Asparagine + H2O -> L-Aspartate + Ammonium  (periplasm)
   Genes: EFR53531_1 or EFR55574_1

5. L-asparaginase, EC 3.5.1.38
   L-Asparagine + H2O -> L-Aspartate + Ammonium  (cytosol)
   Genes: EFR53531_1 or EFR55574_1

6. Asparagine synthase (glutamine-hydrolysing), EC 6.3.5.4
   L-Aspartate + ATP + L-Glutamine + H2O -> AMP + L-Asparagine + L-Glutamate + H+ + Diphosphate  (cytosol)
   Genes: EFR53509_1

7. Asparagine synthetase, EC 6.3.1.1
   L-Aspartate + ATP + Ammonium -> AMP + L-Asparagine + H+ + Diphosphate  (cytosol)
   Genes: EFR55183_1

8. L-aspartase, EC 4.3.1.1
   L-Aspartate -> Fumarate + Ammonium  (cytosol)
   Genes: EFR55576_1

Genes: EFR51533_1, EFR52238_1, EFR53531_1, EFR55574_1, EFR53509_1, EFR55183_1, EFR55576_1, EFR52839_1, EFR53516_1, EFR53676_1, EFR55060_1, EFR55294_1